acyl-[acyl-carrier protein] thioesterase pathway in an organism or community that the file does not name
Subsystem of L_lactis_310 (DriesClose/Validation-PaRMMoSaHN), a genome-scale metabolic model of an organism or community that the file does not name. It holds 6 reactions and 3 genes.

1. Dodecanoyl-[acyl-carrier-protein] hydrolase (rxn06556_c0), EC 3.1.2.21
   H2O + Dodecanoyl-ACP -> H+ + ACP + ddca  (cytosol)
   Genes: MAHDIM_00285 or MAHDIM_04885 or MAHDIM_05000

2. fatty-acyl-ACP hydrolase (rxn08433_c0), EC 3.1.2.14
   H2O + Decanoyl-ACP -> H+ + ACP + Decanoate  (cytosol)

3. fatty-acyl-ACP hydrolase (rxn08434_c0), EC 3.1.2.14
   H2O + Myristoyl-ACP -> H+ + ACP + Myristic acid  (cytosol)

4. fatty-acyl-ACP hydrolase (rxn08438_c0), EC 3.1.2.14
   H2O + Octanoyl-ACP -> H+ + ACP + octanoate  (cytosol)

5. fatty-acyl-ACP hydrolase (rxn09456_c0), EC 3.1.2.14
   H2O + Octadecanoyl-ACP -> H+ + ACP + ocdca  (cytosol)

6. RXN-9548 (rxn34724_c0), EC 3.1.2.14
   H2O + Stearoyl-[acyl-carrier protein] -> H+ + ACP + ocdca  (cytosol)

Genes: MAHDIM_00285, MAHDIM_04885, MAHDIM_05000